One subsystem of Phycisphaera-mikurensis (paromita98/RECONSTRUCTION-OF-GENOME-SCALE-METABOLIC-MODEL), a genome-scale metabolic model of Phycisphaera mikurensis: 5 reactions.

1. Pyridoxamine-5'-phosphate:oxygen oxidoreductase (deaminating), EC 1.4.3.5
   H2O + O2 + Pyridoxamine phosphate => H2O2 + NH3 + Pyridoxal phosphate  (cytosol)

2. pyridoxine 5'-phosphate oxidase (anaerboic, EC 1.4.3.5
   NAD + Pyridoxine phosphate <=> H+ + NADH + Pyridoxal phosphate  (cytosol)

3. Pyridoxine 5-phosphate:oxygen oxidoreductase (deaminating), EC 1.4.3.5
   O2 + Pyridoxine phosphate => H2O2 + Pyridoxal phosphate  (cytosol)

4. Pyridoxamine:oxygen oxidoreductase (deaminating), EC 1.4.3.5
   H2O + O2 + PM => H2O2 + NH3 + Pyridoxal  (cytosol)

5. Pyridoxine:oxygen oxidoreductase (deaminating), EC 1.4.3.5
   O2 + Pyridoxol => H2O2 + Pyridoxal  (cytosol)

Subsystem: 4-amino-2-methyl-5-diphosphomethylpyrimidine biosynthesis II